De Novo Triacylglycerol Biosynthesis TG(18:1(11Z)/18:4(6Z,9Z,12Z,15Z)/24:1(15Z)) (SMP0090241, PW091261)

Organism: Rattus norvegicus
Category: Metabolite Pathway / Metabolic
Propagated by homology from SMP0022052

Description:
A triglyceride (TG, triacylglycerol, TAG, or triacylglyceride) is an ester derived from glycerol and three fatty acids. Triglycerides are the main constituents of body fat in humans and other animals, as well as vegetable fat. They are also present in the blood to enable the bidirectional transference of adipose fat and blood glucose from the liver, and are a major component of human skin oils (Wikipedia). De novo biosynthesis of triglycerides is also known as the phosphatidic acid pathway, and it is mainly associated with the liver and adipose tissue. All membrane-localized enzymes are coloured dark green in the image. First, dihydroxyacetone phosphate (or glycerone phosphate) from glycolysis is used by the cytosolic enzyme glycerol-3-phosphate dehydrogenase [NAD(+)] to synthesize sn-glycerol 3-phosphate. Second, the mitochondrial outer membrane enzyme glycerol-3-phosphate acyltransferase esterifies an acyl-group to the sn-1 position of sn-glycerol 3-phosphate to form 1-acyl-sn-glycerol 3-phosphate (lysophosphatidic acid or LPA). The next three steps are localized to the endoplasmic reticulum membrane. The enzyme 1-acyl-sn-glycerol-3-phosphate acyltransferase converts LPA into phosphatidic acid (1,2-diacyl-sn-glycerol 3-phosphate) by esterifying an acyl-group to the sn-2 position of the glycerol backbone. Next, magnesium-dependent phosphatidate phosphatase catalyzes the conversion of phosphatidic acid into diacylglycerol. Last, the enzyme diacylglycerol O-acyltransferase synthesizes triacylglycerol from diacylglycerol and a fatty acyl-CoA.

Reactions and transport:
1. NADH + Dihydroxyacetone phosphate + Hydrogen Ion => NAD + Glycerol 3-phosphate; catalysed by Glycerol-3-phosphate dehydrogenase [NAD(+)], cytoplasmic (Gpd1l)
2. Glycerol 3-phosphate + cis-Vaccenoyl-CoA => Coenzyme A + LPA(18:1(11Z)/0:0); catalysed by Glycerol-3-phosphate acyltransferase 2, mitochondrial (Gpat2)
3. Transport: LPA(18:1(11Z)/0:0) [Mitochondrial Outer Membrane] => LPA(18:1(11Z)/0:0) [Endoplasmic Reticulum Membrane]
4. Stearidonoyl-CoA + LPA(18:1(11Z)/0:0) => Coenzyme A + PA(18:1(11Z)/18:4(6Z,9Z,12Z,15Z)); catalysed by 1-acylglycerol-3-phosphate O-acyltransferase 1
5. Water + PA(18:1(11Z)/18:4(6Z,9Z,12Z,15Z)) => DG(18:1(11Z)/18:4(6Z,9Z,12Z,15Z)/0:0) + Phosphate; catalysed by Lipin 2
6. DG(18:1(11Z)/18:4(6Z,9Z,12Z,15Z)/0:0) + Nervonoyl-CoA => Coenzyme A + TG(18:1(11Z)/18:4(6Z,9Z,12Z,15Z)/24:1(15Z)); catalysed by Diacylglycerol O-acyltransferase (Dgat1)

Linked pathways:
Glycolysis via Dihydroxyacetone phosphate

Proteins:
Glycerol-3-phosphate dehydrogenase [NAD(+)] (Gpd1l, D3ZAP9); Glycerol-3-phosphate acyltransferase 2, mitochondrial (Gpat2, D3ZI76); 1-acylglycerol-3-phosphate O-acyltransferase 1; Lipin 2; Diacylglycerol O-acyltransferase 1 (Dgat1, Q9ERM3)

Metabolites:
Coenzyme A; DG(18:1(11Z)/18:4(6Z,9Z,12Z,15Z)/0:0); Dihydroxyacetone phosphate; Glycerol 3-phosphate; Hydrogen Ion; LPA(18:1(11Z)/0:0); NAD; NADH; Nervonoyl-CoA; PA(18:1(11Z)/18:4(6Z,9Z,12Z,15Z)); Phosphate; Stearidonoyl-CoA; TG(18:1(11Z)/18:4(6Z,9Z,12Z,15Z)/24:1(15Z)); Water; cis-Vaccenoyl-CoA

References:
PMID 15057822, PMID 22673903